Taurine and hypotaurine metabolism in [Ruminococcaceae] bacterium CIM:MAG 1403 (metagenomic species pangenome msp_0521)
Subsystem of Gut microbiome atlas model msp_0521, a genome-scale metabolic model of [Ruminococcaceae] bacterium CIM:MAG 1403 (metagenomic species pangenome msp_0521). It holds 4 reactions.
The model file names no subsystems; reactions are grouped by the subsystem or pathway that their identifiers have in BiGG, VMH, KEGG or MetaCyc, so a group may be only a fragment of its pathway.

1. Acetyl-CoA:orthophosphate acetyltransferase (rxn00173), EC 2.3.1.8
   Phosphate + Acetyl-CoA + H+ ⇌ CoA + Acetylphosphate  (cytosol)

2. ATP:acetate phosphotransferase (rxn00225), EC 2.7.2.1, 2.7.2.15
   ADP + Acetylphosphate → ATP + Acetate + H+  (cytosol)

3. 3-Sulfoalanine carboxy-lyase (rxn01231), EC 4.1.1.15, 4.1.1.29
   H+ + L-Cysteate → CO2 + Taurine  (cytosol)

4. 3-Sulfino-L-alanine carboxy-lyase (rxn01784), EC 4.1.1.15, 4.1.1.29
   H+ + 3-Sulfinoalanine → CO2 + Hypotaurine  (cytosol)